AGORA2 Lactobacillus rhamnosus ATCC 8530: Vitamin B6 metabolism
Organism: Lactobacillus rhamnosus ATCC 8530
8 reactions and 12 genes.
Reactions are grouped by the subsystem they have in other AGORA2 strains.

1. 4-Hydroxy-L-threonine synthase, EC 4.2.3.1
   Water + O-Phospho-4-hydroxy-L-threonine -> 4-Hydroxy-L-threonine + hydrogenphosphate  (cytoplasm)
   Genes: thrC or LRHK_RS09745
   MetaNetX MNXR239

2. Erythrose 4-phosphate dehydrogenase, EC 1.2.1.72
   D-Erythrose 4-phosphate + Water + Nicotinamide adenine dinucleotide <-> 4-Phospho-D-erythronate + 2 proton + Nicotinamide adenine dinucleotide - reduced  (cytoplasm)
   Genes: 1088720.3.912.peg
   MetaNetX MNXR1822

3. Erythronate 4-phosphate (4per) dehydrogenase, EC 1.1.1.290
   4-Phospho-D-erythronate + Nicotinamide adenine dinucleotide <-> proton + Nicotinamide adenine dinucleotide - reduced + 2-Oxo-3-hydroxy-4-phosphobutanoate  (cytoplasm)
   Genes: 1088720.3.1421_4.peg or 1088720.3.2879_4.peg or 1088720.3.400_4.peg
   MetaNetX MNXR4160

4. Pyridoxine biosynthesis glutamine amidotransferase, EC 2.4.2.-
   Glyceraldehyde 3-phosphate + L-glutamine + D-ribulose 5-phosphate(2-) -> L-glutamate + 3 Water + proton + hydrogenphosphate + Pyridoxal 5-phosphate  (cytoplasm)
   MetaNetX MNXR79873

5. Pyridoxamine Kinase, EC 2.7.1.35
   ATP + Pyridoxamine -> ADP + proton + Pyridoxamine 5-phosphate  (cytoplasm)
   Genes: LRHK_RS02720 or EL173_RS02940 or LRHK_RS09740 or thrB
   Rhea 25107; KEGG R02493; MetaNetX MNXR103357

6. Pyridoxamine 5-Phosphate Oxidase, EC 1.4.3.5
   Water + O2 + Pyridoxamine 5-phosphate -> Hydrogen peroxide + Ammonium + Pyridoxal 5-phosphate  (cytoplasm)
   Genes: LRHK_RS00290
   MetaNetX MNXR84084

7. Pyridoxal Kinase, EC 2.7.1.35
   ATP + Pyridoxal -> ADP + proton + Pyridoxal 5-phosphate  (cytoplasm)
   Genes: 1088720.3.578_11.peg
   Rhea 10227; KEGG R00174; MetaNetX MNXR103361

8. Pyridoxine Kinase, EC 2.7.1.35
   ATP + Pyridoxine -> ADP + proton + Pyridoxine 5-phosphate  (cytoplasm)
   Genes: LRHK_RS02720 or EL173_RS02940 or LRHK_RS09740 or thrB
   Rhea 25111; KEGG R01909; MetaNetX MNXR103362

Genes: thrC, LRHK_RS09745, 1088720.3.912.peg, 1088720.3.1421_4.peg, 1088720.3.2879_4.peg, 1088720.3.400_4.peg, LRHK_RS00290, LRHK_RS02720, EL173_RS02940, LRHK_RS09740, thrB, 1088720.3.578_11.peg